A KEGG organism pathway
Organism: Vibrio cholerae O1 LMA3984-4 (Prokaryotes > Bacteria > other Gammaproteobacteria > Vibrio)
The steps and any description are KEGG's general ones. This genome's genes are matched to them by orthology.
Only part of this genome's gene assignments is listed here.

Reactions:
  Trinitrotoluene => 4-Hydroxylamino-2,6-dinitrotoluene. Trinitrotoluene + 2 NADPH + 2 H+ <=> 4-Hydroxylamino-2,6-dinitrotoluene + 2 NADP+ + H2O (R08014, EC 1.-.-.-). Catalysed by nitroreductase / dihydropteridine reductase: VCLMA_B0427.
  Trinitrotoluene => 4-Hydroxylamino-2,6-dinitrotoluene. Trinitrotoluene + 2 NADH + 2 H+ <=> 4-Hydroxylamino-2,6-dinitrotoluene + 2 NAD+ + H2O (R08017, EC 1.-.-.-). Catalysed by nitroreductase / dihydropteridine reductase: VCLMA_B0427.
  Trinitrotoluene => 2-Hydroxylamino-4,6-dinitrotoluene. Trinitrotoluene + 2 NADH + 2 H+ <=> 2-Hydroxylamino-4,6-dinitrotoluene + 2 NAD+ + H2O (R08042, EC 1.-.-.-). Catalysed by nitroreductase / dihydropteridine reductase: VCLMA_B0427.

This pathway is Nitrotoluene degradation - Vibrio cholerae O1 LMA3984-4.
KEGG pathway vcl00633
Class: Metabolism > Xenobiotics biodegradation and metabolism
